Valine, leucine and isoleucine degradation in Hyperthermus butylicus (strain DSM 5456 / JCM 9403)
Subsystem of Path2Models BMID000000140823, a genome-scale metabolic model of Hyperthermus butylicus (strain DSM 5456 / JCM 9403). It holds 8 reactions and 16 genes.
The model assigns no subsystems; reactions are grouped by the KEGG pathway of their KEGG reaction, so a group may be only a fragment of its pathway. Arrows are two-way because the pipeline did not curate directions.

1. acetyl-CoA:acetoacetyl-CoA C-acetyltransferase (thioester-hydrolysing, carboxymethyl-forming), EC 2.3.3.10, 4.1.3.5
   H(+) + CoA + (3S)-3-hydroxy-3-methylglutaryl-CoA(5-) ⇌ acetoacetyl-CoA(4-) + H2O + acetyl-CoA(4-)  (intracellular)
   Genes: HBUT_RS07995

2. acetyl-CoA:propanoyl-CoA 2-C-acetyltransferase, EC 2.3.1.16, 2.3.1.9
   CoA + 2-methylacetoacetyl-CoA(4-) ⇌ acetyl-CoA(4-) + propionyl-CoA(4-)  (intracellular)
   Genes: HBUT_RS08000

3. R07603, EC 1.2.4.4
   2 H(+) + (S)-3-methyl-2-oxovalerate + Thiamine diphosphate ⇌ CO(2) + 2-Methyl-1-hydroxybutyl-TPP  (intracellular)
   Genes: HBUT_RS05545

4. R07604, EC 1.2.4.4
   H(+) + [Dihydrolipoyllysine-residue (2-methylpropanoyl)transferase] S-(2-methylbutanoyl)dihydrolipoyllysine + Thiamine diphosphate ⇌ 2-Methyl-1-hydroxybutyl-TPP + Enzyme N6-(lipoyl)lysine  (intracellular)
   Genes: HBUT_RS05545

5. enzyme N6-(dihydrolipoyl)lysine:NAD+ oxidoreductase, EC 1.8.1.4
   H(+) + NADH(2-) + Enzyme N6-(lipoyl)lysine ⇌ dihydrolipoylprotein + NAD(+)  (intracellular)
   Genes: HBUT_RS05545 or HBUT_RS05140 or HBUT_RS03465 or HBUT_RS03470 or HBUT_RS03475 or porB or porB or HBUT_RS03820 or HBUT_RS03825 or HBUT_RS03830

6. (S)-2-methylbutanoyl-CoA:enzyme N6-(dihydrolipoyl)lysine S-(2-methylbutanoyl)transferase, EC 2.3.1.168
   dihydrolipoylprotein + 2-methylbutanoyl-CoA ⇌ CoA + [Dihydrolipoyllysine-residue (2-methylpropanoyl)transferase] S-(2-methylbutanoyl)dihydrolipoyllysine  (intracellular)
   Genes: HBUT_RS05545

7. 3-Hydroxy-2-methylpropanoate:NAD+ oxidoreductase, EC 1.1.1.31, 1.1.1.35
   3-hydroxy-2-isobutyrate + NAD(+) ⇌ H(+) + NADH(2-) + (S)-methylmalonate semialdehyde  (intracellular)
   Genes: HBUT_RS00990 or MetaCyc_GC56_193_MONOMER

8. 3-methyl-2-oxobutanoate:ferredoxin oxidoreductase (decarboxylating;CoA-2-methylpropanoylating), EC 1.2.7.7
   H(+) + CO(2) + reduced ferredoxin + isobutyryl-CoA ⇌ CoA + oxidized ferredoxin + 3-methyl-2-oxobutanoate  (intracellular)
   Genes: MetaCyc_GC56_667_MONOMER or MetaCyc_GC56_729_MONOMER or MetaCyc_GC56_730_MONOMER

Genes: HBUT_RS05545, HBUT_RS05140, HBUT_RS03465, HBUT_RS03470, HBUT_RS03475, porB, HBUT_RS03820, HBUT_RS03825, HBUT_RS03830, HBUT_RS07995, HBUT_RS08000, HBUT_RS00990, MetaCyc_GC56_193_MONOMER, MetaCyc_GC56_667_MONOMER, MetaCyc_GC56_729_MONOMER, MetaCyc_GC56_730_MONOMER